Carbon fixation in photosynthetic organisms - Cupriavidus sp. DF5525
KEGG pathway cupd00710
Organism: Cupriavidus sp. DF5525 (Prokaryotes > Bacteria > Betaproteobacteria > Cupriavidus)
Projected from a reference pathway through KEGG orthologs, so not all of it need apply to this organism.
Only part of this genome's gene assignments is listed here.
Class: Metabolism > Energy metabolism

Reactions:
* 3-Phospho-D-glyceroyl phosphate => D-Glyceraldehyde 3-phosphate. D-Glyceraldehyde 3-phosphate + Orthophosphate + NAD+ <=> 3-Phospho-D-glyceroyl phosphate + NADH + H+ (R01061, EC 1.2.1.12). Catalysed by glyceraldehyde 3-phosphate dehydrogenase (phosphorylating): gap (ABNX08_018300), gap (ABNX08_026500).
* D-Glyceraldehyde 3-phosphate <=> Glycerone phosphate (R01015, EC 5.3.1.1). Catalysed by triosephosphate isomerase (TIM): tpiA (ABNX08_004960).
* D-Fructose 6-phosphate + D-Glyceraldehyde 3-phosphate <=> D-Erythrose 4-phosphate + D-Xylulose 5-phosphate (R01067, EC 2.2.1.1). Catalysed by transketolase: tkt (ABNX08_018305).
* Sedoheptulose 7-phosphate + D-Glyceraldehyde 3-phosphate <=> D-Ribose 5-phosphate + D-Xylulose 5-phosphate (R01641, EC 2.2.1.1). Catalysed by transketolase: tkt.
* D-Ribose 5-phosphate <=> D-Ribulose 5-phosphate (R01056, EC 5.3.1.6). Catalysed by ribose 5-phosphate isomerase A: rpiA (ABNX08_014180).
* Phosphoenolpyruvate => Oxaloacetate. Orthophosphate + Oxaloacetate <=> H2O + Phosphoenolpyruvate + CO2 (R00345, EC 4.1.1.31). Catalysed by phosphoenolpyruvate carboxylase: ppc (ABNX08_017210), ppc (ABNX08_036265).
